One subsystem of AGORA 1.03 Kurthia massiliensis JC30, a genome-scale metabolic model of Kurthia massiliensis JC30: 11 reactions and 14 genes.

1. adenylsuccinate lyase, EC 4.3.2.2
   N6-(1,2-Dicarboxyethyl)-AMP <=> AMP + Fumarate  (cytosol)
   Genes: g.23348.CDS.3060 or g.23348.CDS.3060

2. adenylosuccinate lyase, EC 4.3.2.2
   (S)-2-[5-Amino-1-(5-phospho-D-ribosyl)imidazole-4-carboxamido]succinate <=> 5-Amino-1-(5-Phospho-D-ribosyl)imidazole-4-carboxamide + Fumarate  (cytosol)
   Genes: g.23348.CDS.3060 or g.23348.CDS.3060

3. Phosphoribosylaminoimidazolecarboxamide Formyltransferase, EC 2.1.2.3
   10-Formyltetrahydrofolate + 5-Amino-1-(5-Phospho-D-ribosyl)imidazole-4-carboxamide <=> 5-Formamido-1-(5-phospho-D-ribosyl)imidazole-4-carboxamide + 5,6,7,8-Tetrahydrofolate  (cytosol)
   Genes: g.23348.CDS.3117 and g.23348.CDS.3117

4. IMP Cyclohydrolase, EC 2.1.2.3, 3.5.4.10
   Water + IMP <=> 5-Formamido-1-(5-phospho-D-ribosyl)imidazole-4-carboxamide  (cytosol)
   Genes: g.23348.CDS.3117 and g.23348.CDS.3117

5. Glutamine Phosphoribosyldiphosphate Amidotransferase, EC 2.4.2.14
   L-glutamine + Water + 5-Phospho-alpha-D-ribose 1-diphosphate => L-glutamate(1-) + Diphosphate + 5-Phospho-beta-D-ribosylamine  (cytosol)
   Genes: g.23348.CDS.3035 or g.23348.CDS.513

6. phosphoribosylglycinamide synthetase
   ATP + Glycine + 5-Phospho-beta-D-ribosylamine => ADP + N1-(5-Phospho-D-ribosyl)glycinamide + proton + hydrogenphosphate  (cytosol)
   Genes: g.23348.CDS.3031

7. phosphoribosylglycinamide formyltransferase, irreversible
   10-Formyltetrahydrofolate + N1-(5-Phospho-D-ribosyl)glycinamide => N2-Formyl-N1-(5-phospho-D-ribosyl)glycinamide + proton + 5,6,7,8-Tetrahydrofolate  (cytosol)
   Genes: g.23348.CDS.3123 or g.23348.CDS.3123

8. Phosphoribosylformylglycinamidine Synthase, EC 6.3.5.3
   ATP + N2-Formyl-N1-(5-phospho-D-ribosyl)glycinamide + L-glutamine + Water => ADP + 2-(Formamido)-N1-(5-phospho-D-ribosyl)acetamidine + L-glutamate(1-) + proton + hydrogenphosphate  (cytosol)
   Genes: g.23348.CDS.3004 and g.23348.CDS.3000 and g.23348.CDS.3027

9. phosphoribosylaminoimidazole synthase, EC 6.3.3.1
   ATP + 2-(Formamido)-N1-(5-phospho-D-ribosyl)acetamidine => ADP + 5-amino-1-(5-phospho-D-ribosyl)imidazole + 2 proton + hydrogenphosphate  (cytosol)
   Genes: g.23348.CDS.3071 or g.23348.CDS.3071

10. Phosphoribosylaminoimidazole carboxylase
   5-amino-1-(5-phospho-D-ribosyl)imidazole + ATP + Bicarbonate => 5-amino-1-(5-phospho-D-ribosyl)imidazole-4-carboxylate + ADP + proton + hydrogenphosphate  (cytosol)
   Genes: g.23348.CDS.3068 and g.23348.CDS.2917

11. phosphoribosylaminoimidazolesuccinocarboxamide synthase, EC 6.3.2.6
   5-amino-1-(5-phospho-D-ribosyl)imidazole-4-carboxylate + L-aspartate(1-) + ATP => (S)-2-[5-Amino-1-(5-phospho-D-ribosyl)imidazole-4-carboxamido]succinate + ADP + proton + hydrogenphosphate  (cytosol)
   Genes: (g.23348.CDS.73 or g.23348.CDS.3097) or g.23348.CDS.3071

Subsystem: Purine synthesis